A KEGG organism pathway
Organism: Serratia sp. FS14 (Prokaryotes > Bacteria > Enterobacteria > Serratia)
The steps and any description are KEGG's general ones. This genome's genes are matched to them by orthology.

Reaction sequence 1
(1) Hydroxyproline <=> cis-4-Hydroxy-D-proline (R03296, EC 5.1.1.8). Catalysed by 4-hydroxyproline epimerase: L085_19525.
(2) cis-4-Hydroxy-D-proline => 1-Pyrroline-4-hydroxy-2-carboxylate. cis-4-Hydroxy-D-proline + Acceptor <=> 1-Pyrroline-4-hydroxy-2-carboxylate + Reduced acceptor (R11428, EC 1.5.99.-). Catalysed by D-hydroxyproline dehydrogenase subunit beta: L085_19520; D-hydroxyproline dehydrogenase subunit alpha: L085_19510; D-hydroxyproline dehydrogenase subunit gamma: L085_19515.
(3) 1-Pyrroline-4-hydroxy-2-carboxylate => 2,5-Dioxopentanoate. 1-Pyrroline-4-hydroxy-2-carboxylate + H2O <=> 2,5-Dioxopentanoate + Ammonia (R02280, EC 3.5.4.22). Catalysed by 1-pyrroline-4-hydroxy-2-carboxylate deaminase: L085_19535.
(4) 2,5-Dioxopentanoate => 2-Oxoglutarate. 2,5-Dioxopentanoate + NADP+ + H2O <=> 2-Oxoglutarate + NADPH + H+ (R00264, EC 1.2.1.26). Catalysed by 2,5-dioxopentanoate dehydrogenase: L085_19540.

Reaction sequence 2 (genes listed for only part of it)
(1) L-Histidine <=> D-Histidine. Reaction R12313. No gene is listed for this step.
(2) D-Histidine => (2S)-2-Amino-4-{[(1R)-1-carboxy-2-(1H-imidazol-4-yl)ethyl]amino}butanoate. S-Adenosyl-L-methionine + D-Histidine <=> (2S)-2-Amino-4-{[(1R)-1-carboxy-2-(1H-imidazol-4-yl)ethyl]amino}butanoate + 5'-Methylthioadenosine (R12341, EC 2.5.1.152). Catalysed by histidine 2-aminobutanoyltransferase: L085_18085.
(3) (2S)-2-Amino-4-{[(1R)-1-carboxy-2-(1H-imidazol-4-yl)ethyl]amino}butanoate => Staphylopine. Staphylopine + NADP+ + H2O <=> (2S)-2-Amino-4-{[(1R)-1-carboxy-2-(1H-imidazol-4-yl)ethyl]amino}butanoate + Pyruvate + NADPH + H+ (R12237, EC 1.5.1.52). Catalysed by staphylopine/pseudopaline/yersinopine dehydrogenase: L085_18090.

Further reactions
  L-Arginine <=> D-Arginine (R00567, EC 5.1.1.10). Catalysed by amino-acid racemase: L085_11035.
  L-Alanine <=> D-Alanine (R00401, EC 5.1.1.1). Catalysed by alanine racemase: alr (L085_06135), L085_15040.
  D-Alanine => D-Alanyl-D-alanine. ATP + 2 D-Alanine <=> ADP + Orthophosphate + D-Alanyl-D-alanine (R01150, EC 6.3.2.4). Catalysed by D-alanine-D-alanine ligase: ddl (L085_00510), L085_21740.
  L-Glutamine <=> D-Glutamine (R00579, EC 5.1.1.10). Catalysed by amino-acid racemase: L085_11035.
  D-Glutamine => D-Glutamate. D-Glutamine + H2O <=> D-Glutamate + Ammonia (R01579, EC 3.5.1.2). Catalysed by glutaminase: L085_07800.
  D-Glutamate => UDP-N-acetylmuramoyl-L-alanyl-D-glutamate. ATP + UDP-N-acetylmuramoyl-L-alanine + D-Glutamate <=> ADP + Orthophosphate + UDP-N-acetylmuramoyl-L-alanyl-D-glutamate (R02783, EC 6.3.2.9). Catalysed by UDP-N-acetylmuramoylalanine--D-glutamate ligase: murD (L085_00530).
  N-Acetyl-D-glutamate <=> N-Acetyl-L-glutamate (R13097, EC 5.1.1.25). Catalysed by L-Ala-D/L-Glu epimerase / N-acetyl-D-glutamate racemase: L085_15685.
  L-Glutamate <=> D-Glutamate (R00260, EC 5.1.1.3). Catalysed by glutamate racemase: L085_03765.
  L-Serine <=> D-Serine (R00589, EC 5.1.1.10). Catalysed by amino-acid racemase: L085_11035.
  D-Serine <=> Pyruvate. D-Serine <=> Pyruvate + Ammonia (R00221, EC 4.3.1.18). Catalysed by D-serine dehydratase: L085_16215.
  L-Ornithine <=> D-Ornithine (R00672, EC 5.1.1.10). Catalysed by amino-acid racemase: L085_11035.
  D-Phenylalanine => Phenylpyruvate. D-Phenylalanine + H2O + Quinone <=> Phenylpyruvate + Ammonia + Hydroquinone (R01374, EC 1.4.5.1). Catalysed by D-amino-acid dehydrogenase: L085_15035.
  L-Cysteine <=> D-Cysteine (R00903, EC 5.1.1.10). Catalysed by amino-acid racemase: L085_11035.
  D-Cysteine => Pyruvate. D-Cysteine + H2O <=> Hydrogen sulfide + Ammonia + Pyruvate (R01874, EC 4.4.1.15). Catalysed by D-cysteine desulfhydrase: L085_14155.
  LL-2,6-Diaminoheptanedioate <=> meso-2,6-Diaminoheptanedioate (R02735, EC 5.1.1.7). Catalysed by diaminopimelate epimerase: dapF (L085_05330), L085_21605.
  meso-2,6-Diaminoheptanedioate => L-Lysine. meso-2,6-Diaminoheptanedioate <=> L-Lysine + CO2 (R00451, EC 4.1.1.20). Catalysed by diaminopimelate decarboxylase: L085_08910.
  L-Lysine <=> D-Lysine (R00460, EC 5.1.1.10). Catalysed by amino-acid racemase: L085_11035.
  Pseudopaline + NADP+ + H2O <=> N-[(3S)-3-Amino-3-carboxypropyl]-L-histidine + 2-Oxoglutarate + NADPH + H+ (R13703). Catalysed by staphylopine/pseudopaline/yersinopine dehydrogenase: L085_18090.

Name of this pathway: D-Amino acid metabolism - Serratia sp. FS14
KEGG pathway serf00470
Class: Metabolism > Metabolism of other amino acids

Modules complete in this genome
  Hydroxyproline degradation, trans-4-hydroxy-L-proline => 2-oxoglutarate (M00948)
